De Novo Triacylglycerol Biosynthesis TG(20:0/i-24:0/a-13:0) (SMP0160079, PW161748)

Organism: Bos taurus
Category: Metabolite Pathway / Metabolic
Propagated by homology from SMP0034401

Summary:
A triglyceride (TG, triacylglycerol, TAG, or triacylglyceride) is an ester derived from glycerol and three fatty acids. Triglycerides are the main constituents of body fat in humans and other animals, as well as vegetable fat. They are also present in the blood to enable the bidirectional transference of adipose fat and blood glucose from the liver, and are a major component of human skin oils. (Wikipedia) De novo biosynthesis of triglycerides is also known as the phosphatidic acid pathway, and it is mainly associated with the liver and adipose tissue. All membrane-localized enzymes are coloured dark green in the image. First, dihydroxyacetone phosphate (or glycerone phosphate) from glycolysis is used by the cytosolic enzyme glycerol-3-phosphate dehydrogenase [NAD(+)] to synthesize sn-glycerol 3-phosphate. Second, the mitochondrial outer membrane enzyme glycerol-3-phosphate acyltransferase esterifies an acyl-group to the sn-1 position of sn-glycerol 3-phosphate to form 1-acyl-sn-glycerol 3-phosphate (lysophosphatidic acid or LPA). The next three steps are localized to the endoplasmic reticulum membrane. The enzyme 1-acyl-sn-glycerol-3-phosphate acyltransferase converts LPA into phosphatidic acid (1,2-diacyl-sn-glycerol 3-phosphate) by esterifying an acyl-group to the sn-2 position of the glycerol backbone. Next, magnesium-dependent phosphatidate phosphatase catalyzes the conversion of phosphatidic acid into diacylglycerol. Last, the enzyme diacylglycerol O-acyltransferase synthesizes triacylglycerol from diacylglycerol and a fatty acyl-CoA.

Reactions among these elements:
1. Dihydroxyacetone phosphate + NADH => Glycerol 3-phosphate + NAD; catalysed by Glycerol-3-phosphate dehydrogenase [NAD(+)], cytoplasmic (GPD1)
2. Eicosanoyl-CoA + Glycerol 3-phosphate => Coenzyme A + LysoPA(20:0/0:0); catalysed by Glycerol-3-phosphate acyltransferase (GNPAT)
3. LysoPA(20:0/0:0) + Isotetracosanoyl-CoA => Coenzyme A + PA(20:0/i-24:0); catalysed by 1-Acyl-sn-glycerol-3-phosphate acyltransferase (AGPAT1)
4. PA(20:0/i-24:0) + Water => DG(20:0/i-24:0/0:0) + Phosphate; catalysed by Phosphatidate phosphatase
5. DG(20:0/i-24:0/0:0) + Anteisotridecanoyl-CoA => TG(20:0/i-24:0/a-13:0) + Coenzyme A; catalysed by Diacylglycerol O-acyltransferase

Proteins:
Glycerol-3-phosphate dehydrogenase [NAD(+)], cytoplasmic (GPD1, Q5EA88)

Metabolites:
Anteisotridecanoyl-CoA; Coenzyme A; DG(20:0/i-24:0/0:0); Dihydroxyacetone phosphate; Eicosanoyl-CoA; Glycerol 3-phosphate; Hydrogen Ion; Isotetracosanoyl-CoA; LysoPA(20:0/0:0); NAD; NADH; PA(20:0/i-24:0); Phosphate; TG(20:0/i-24:0/a-13:0); Water

References:
PMID 16305752, PMID 16276094, PMID 11860120, PMID 19393038, PMID 11827942, PMID 12077321